Sulfur cycle - Wenzhouxiangella marina
KEGG pathway wma01320
Organism: Wenzhouxiangella marina (Prokaryotes > Bacteria > other Gammaproteobacteria > Wenzhouxiangella)
The steps and any description are KEGG's general ones. This genome's genes are matched to them by orthology.
Only part of this genome's gene assignments is listed here.
Class: Pathway map

[Reactions]
- Sulfate => Adenylyl sulfate. ATP + Sulfate <=> Diphosphate + Adenylyl sulfate (R00529, EC 2.7.7.4). Catalysed by bifunctional enzyme CysN/CysC: WM2015_526; sulfate adenylyltransferase subunit 2: WM2015_525.
- Adenylyl sulfate => 3'-Phosphoadenylyl sulfate. ATP + Adenylyl sulfate <=> ADP + 3'-Phosphoadenylyl sulfate (R00509, EC 2.7.1.25). Catalysed by bifunctional enzyme CysN/CysC: WM2015_526.
- Hydrogen sulfide => L-Cysteine. O-Acetyl-L-serine + Hydrogen sulfide <=> L-Cysteine + Acetate (R00897, EC 2.5.1.47). Catalysed by cysteine synthase: WM2015_1731.
